Transport, Mitochondrial in Komagataella phaffii GS115
Subsystem of modelPP_Amylase (edkerk/pcSecYeastSpecies), a genome-scale metabolic model of Komagataella phaffii GS115. It holds 79 reactions.
The model file names no subsystems; reactions are grouped by the subsystem or pathway that their identifiers have in BiGG, VMH, KEGG or MetaCyc, so a group may be only a fragment of its pathway.

- 3-Carboxy-4-methyl-2-oxopentanoate [cytoplasm] <=> 3-Carboxy-4-methyl-2-oxopentanoate [mitochondrion]. 3-Carboxy-4-methyl-2-oxopentanoate transport, diffusion, mitochondrial, no gene assigned.
- 4-Aminobutanal [cytoplasm] <=> 4-Aminobutanal [mitochondrion]. 4-aminobutanal mitochondrial transport via diffusion, no gene assigned.
- 4-Aminobutanoate [cytoplasm] <=> 4-Aminobutanoate [mitochondrion]. 4-aminobutanoate mitochondrial transport via diffusion, no gene assigned.
- 4-Hydroxy-2-oxoglutarate [cytoplasm] <=> 4-Hydroxy-2-oxoglutarate [mitochondrion]. 4-hydroxy-2-oxoglutarate mitochondrial transport via diffusion, no gene assigned.
- trans-4-Hydroxy-L-proline [cytoplasm] <=> trans-4-Hydroxy-L-proline [mitochondrion]. trans-4-hydroxy-L-proline mitochondrial transport via diffusion, no gene assigned.
- Adenine [cytoplasm] <=> Adenine [mitochondrion]. adenine reversible transport, mitochondria, no gene assigned.
- H+ [cytoplasm] + L-Arginine [cytoplasm] => H+ [mitochondrion] + L-Arginine [mitochondrion]. arginine mitochondrial transport via proton symport, no gene assigned.
- H+ [cytoplasm] + L-Asparagine [cytoplasm] => H+ [mitochondrion] + L-Asparagine [mitochondrion]. asparagine mitochondrial transport via proton transport, no gene assigned.
- L-erythro-4-Hydroxyglutamate [cytoplasm] <=> L-erythro-4-Hydroxyglutamate [mitochondrion]. L-erythro-4-hydroxyglutamate mitochondrial transport via diffusion, no gene assigned.
- D-Erythrose 4-phosphate [cytoplasm] <=> D-Erythrose 4-phosphate [mitochondrion]. D-erythrose 4-phosphate mtiochondrial transport via diffusion, no gene assigned.
- H+ [cytoplasm] + Guanosine [cytoplasm] => H+ [mitochondrion] + Guanosine [mitochondrion]. guanosine facilated transport in mitochondria, no gene assigned.
- Guanine [cytoplasm] <=> Guanine [mitochondrion]. guanine mitochondrial transport via diffusion, no gene assigned.
- Indole-3-acetate [cytoplasm] <=> Indole-3-acetate [mitochondrion]. indole-3-acetate mitochondrial transport via diffusion, no gene assigned.
- H+ [cytoplasm] + L-Lactate [cytoplasm] => H+ [mitochondrion] + L-Lactate [mitochondrion]. L-lactate transport, mitochondrial, no gene assigned.
- H+ [cytoplasm] + L-Lysine [cytoplasm] => H+ [mitochondrion] + L-Lysine [mitochondrion]. Lysine mitochondrial transport via proton symport, no gene assigned.
- H+ [cytoplasm] + L-Histidine [cytoplasm] => H+ [mitochondrion] + L-Histidine [mitochondrion]. histidine mitochondrial transport via proton symport, no gene assigned.
- H+ [cytoplasm] + Nicotinamide D-ribonucleotide [cytoplasm] => H+ [mitochondrion] + Nicotinamide D-ribonucleotide [mitochondrion]. NMN mitochondrial transport via proton symport, no gene assigned.
- Pantetheine 4'-phosphate [cytoplasm] <=> Pantetheine 4'-phosphate [mitochondrion]. panthetheine 4'-phosphate reversible mitochondrial transport, no gene assigned.
- Adenosine 3',5'-bisphosphate [cytoplasm] <=> Adenosine 3',5'-bisphosphate [mitochondrion]. Adenosine 3',5'-bisphosphate mitochondrial transport, no gene assigned.
- H+ [cytoplasm] + L-Phenylalanine [cytoplasm] => H+ [mitochondrion] + L-Phenylalanine [mitochondrion]. Phenylalanine mitochondrial transport via proton symport, no gene assigned.
- 5-Phospho-alpha-D-ribose 1-diphosphate [cytoplasm] <=> 5-Phospho-alpha-D-ribose 1-diphosphate [mitochondrion]. PRPP reversible transport, mitochondrial, no gene assigned.
- Quinolinate [cytoplasm] <=> Quinolinate [mitochondrion]. Quinolinate reversible mitochondrial transport, no gene assigned.
- Riboflavin [cytoplasm] => Riboflavin [mitochondrion]. Riboflavin reversible mitochondrial transport, no gene assigned.
- H+ [cytoplasm] + L-Tryptophan [cytoplasm] => H+ [mitochondrion] + L-Tryptophan [mitochondrion]. tryptophan mitochondrial transport via proton symport, no gene assigned.
- H+ [cytoplasm] + L-Tyrosine [cytoplasm] <=> H+ [peroxisome] + L-Tyrosine [peroxisome]. tyrosine mitochondrial transport via proton symport, no gene assigned.
- Farnesyl diphosphate [cytoplasm] <=> Farnesyl diphosphate [mitochondrion]. Farnesyl diphosphate transport into mitochondria, no gene assigned.
- 2-Dehydro-3-deoxy-D-arabino-heptonate 7-phosphate [cytoplasm] <=> 2-Dehydro-3-deoxy-D-arabino-heptonate 7-phosphate [mitochondrion]. 2-Dehydro-3-deoxy-D-arabino-heptonate7-phohsphate mitochondrial transport via diffusion, no gene assigned.
- 2-Oxoadipate [mitochondrion] => 2-Oxoadipate [cytoplasm]. 2-oxoadipate transport out of mitochondria via diffusion, no gene assigned.
- H+ [cytoplasm] + 3-(4-Hydroxyphenyl)pyruvate [cytoplasm] => H+ [mitochondrion] + 3-(4-Hydroxyphenyl)pyruvate [mitochondrion]. 3-(4-hydroxyphenyl)pyruvate mitochondrial transport via proton symport, no gene assigned.
- 3-Hexaprenyl-4-hydroxybenzoate [cytoplasm] <=> 3-Hexaprenyl-4-hydroxybenzoate [mitochondrion]. 3-Octaprenyl-4-hydroxybenzoate mitochondrial transport, no gene assigned.
- 4-Aminobenzoate [cytoplasm] <=> 4-Aminobenzoate [mitochondrion]. 4-Aminobenzoate mitochondrial transport via diffusion, no gene assigned.
- O-Acetylcarnitine [cytoplasm] => O-Acetylcarnitine [mitochondrion]. O-acetylcarnintine transport into mitochondria via diffusion, no gene assigned.
- H+ [cytoplasm] + L-Aspartate [cytoplasm] => H+ [mitochondrion] + L-Aspartate [mitochondrion]. aspartate mitochondrial transport via proton symport, no gene assigned.
- Carnitine [mitochondrion] => Carnitine [cytoplasm]. L-carnitine transport out of mitochondria via diffusion, no gene assigned.
- Dihydroneopterin [cytoplasm] <=> Dihydroneopterin [mitochondrion]. dhnpt mitochondrial transport (EC 5.1.99.), no gene assigned.
- Dihydropteroate [cytoplasm] <=> Dihydropteroate [mitochondrion]. Dihydropteroate mitochondrial transport via diffusion, no gene assigned.
- H+ [cytoplasm] + D-Lactate [cytoplasm] => H+ [mitochondrion] + D-Lactate [mitochondrion]. D-lactate transport, mitochondrial, no gene assigned.
- Pyruvate [mitochondrion] + D-Lactate [cytoplasm] <=> Pyruvate [cytoplasm] + D-Lactate [mitochondrion]. D-lactate/pyruvate antiport, mitochondrial, no gene assigned.
- H+ [cytoplasm] + Pyruvate [cytoplasm] => H+ [mitochondrion] + Pyruvate [mitochondrion]. pyruvate mitochondrial transport via proton symport, no gene assigned.
- Glycolaldehyde [cytoplasm] <=> Glycolaldehyde [mitochondrion]. glycoaldehyde mitochondrial transport, no gene assigned.
- Indole-3-acetaldehyde [cytoplasm] <=> Indole-3-acetaldehyde [mitochondrion]. indole-3-acetaldehyde mitochondrial transport via diffusion, no gene assigned.
- (R)-Pantoate [cytoplasm] <=> (R)-Pantoate [mitochondrion]. pantothenate mitochondrial transport, no gene assigned.
- 2-Methylbutanal [cytoplasm] <=> 2-Methylbutanal [mitochondrion]. 2-Methylbutanal transport (mitochondrial), no gene assigned.
- 2-methyl-1-butanol [cytoplasm] <=> 2-methyl-1-butanol [mitochondrion]. 2-methyl-1-butanol transport (mitochondrial), no gene assigned.
- 2-methylpropanal [cytoplasm] <=> 2-methylpropanal [mitochondrion]. 2-methylpropanal transport (mitochondrial), no gene assigned.
- 3-Hexaprenyl-4,5-dihydroxybenzoate [cytoplasm] <=> 3-Hexaprenyl-4,5-dihydroxybenzoate [mitochondrion]. 3-Hexaprenyl-4,5-dihydroxybenzoate transport, mitochondrial, no gene assigned.
- 3-Methylbutanal [cytoplasm] <=> 3-Methylbutanal [mitochondrion]. 3-methylbutanal transport (mitochondrial), no gene assigned.
- Isoamyl alcohol [cytoplasm] <=> Isoamyl alcohol [mitochondrion]. isoamyl alcohol transport (mitochondrial), no gene assigned.
- Isobutyl alcohol [cytoplasm] <=> Isobutyl alcohol [mitochondrion]. isobutyl alcohol transport (mitochondrial), no gene assigned.
- Indole-3-ethanol [cytoplasm] <=> Indole-3-ethanol [mitochondrion]. Tryptophol transport (mitochondrial), no gene assigned.
- Isopentenyl diphosphate [cytoplasm] <=> Isopentenyl diphosphate [mitochondrion]. Isopentenyl diphosphate transport, mitochondrial, no gene assigned.
- Phenylacetaldehyde [cytoplasm] <=> Phenylacetaldehyde [mitochondrion]. Phenylacetaldehyde transport (mitochondrial), no gene assigned.
- All trans Pentaprenyl diphosphate [cytoplasm] <=> All trans Pentaprenyl diphosphate [mitochondrion]. all-trans-Pentaprenyl diphosphate transport, mitochondrial, no gene assigned.
- 10-Formyltetrahydrofolate [cytoplasm] <=> 10-Formyltetrahydrofolate [mitochondrion]. 10-Formyltetrahydrofolate mitochondrial transport via diffusion, no gene assigned.
- 5-Methyltetrahydrofolate [cytoplasm] <=> 5-Methyltetrahydrofolate [mitochondrion]. 5-Methyltetrahydrofolate mitochondrial transport via diffusion, no gene assigned.
- Propionate [cytoplasm] <=> Propionate [mitochondrion]. Propionate transport, diffusion, no gene assigned.
- Tetrahydrofolate [cytoplasm] <=> Tetrahydrofolate [mitochondrion]. 5,6,7,8-Tetrahydrofolate transport, diffusion, mitochondrial, no gene assigned.
- Oxidized glutathione [cytoplasm] <=> Oxidized glutathione [mitochondrion]. Glutathione disulfide Mitochondrial permease, no gene assigned.
- Acetoacetate [cytoplasm] <=> Acetoacetate [mitochondrion]. acetoacetate mitochondrial membrane diffusion, no gene assigned.
- (S)-Methylmalonate semialdehyde [cytoplasm] <=> (S)-Methylmalonate semialdehyde [mitochondrion]. (S)-Methylmalonate semialdehyde transport to the mitochondria, no gene assigned.
- 7,8-Dihydrofolate [cytoplasm] <=> 7,8-Dihydrofolate [mitochondrion]. dihydrofolate reversible mitochondrial transport, no gene assigned.
- all-trans-Hexaprenyl diphosphate [cytoplasm] <=> all-trans-Hexaprenyl diphosphate [mitochondrion]. all-trans-Hexaprenyl diphosphate Mitochondrial permease, no gene assigned.
- 2-Dehydropantoate [cytoplasm] <=> 2-Dehydropantoate [mitochondrion]. 2-Dehydropantoate mitochondrial transport, no gene assigned.
- 3-Carboxy-3-hydroxy-4-methylpentanoate [cytoplasm] <=> 3-Carboxy-3-hydroxy-4-methylpentanoate [mitochondrion]. 2-Isopropylmalate transport, diffusion, mitochondrial, no gene assigned.
- 3-Methyl-2-oxobutanoate [cytoplasm] <=> 3-Methyl-2-oxobutanoate [mitochondrion]. 3-methyl-2-oxobutanoate transport, diffusion, mitochondrial, no gene assigned.
- (S)-3-Methyl-2-oxopentanoate [cytoplasm] <=> (S)-3-Methyl-2-oxopentanoate [mitochondrion]. 3-Methyl-2-oxopentanoate transport, diffusion, mitochondrial, no gene assigned.
- 4-Hydroxybenzoate [cytoplasm] <=> 4-Hydroxybenzoate [mitochondrion]. 4-Hydroxybenzoate mitochondrial transport, no gene assigned.
- Acetaldehyde [mitochondrion] <=> Acetaldehyde [cytoplasm]. acetaldehyde mitochondrial diffusion, no gene assigned.
- Acetate [cytoplasm] <=> Acetate [mitochondrion]. acetate transport, mitochondrial, no gene assigned.
- S-Adenosyl-L-homocysteine [cytoplasm] <=> S-Adenosyl-L-homocysteine [mitochondrion]. S-adenosyl-L-homocysteine reversible transport, mitochondrial, no gene assigned.
- CO2 [cytoplasm] <=> CO2 [mitochondrion]. CO2 transport (diffusion), mitochondrial, no gene assigned.
- Dihydroxyacetone phosphate [mitochondrion] <=> Dihydroxyacetone phosphate [cytoplasm]. dihydroxyacetone phosphate transport, mitochondrial, no gene assigned.
- Ethanol [cytoplasm] <=> Ethanol [mitochondrion]. ethanol transport to mitochondria (diffusion), no gene assigned.
- H2O [cytoplasm] <=> H2O [mitochondrion]. H2O transport, mitochondrial, no gene assigned.
- Hydroxymethylglutaryl-CoA [cytoplasm] <=> Hydroxymethylglutaryl-CoA [mitochondrion]. Hydroxymethylglutaryl-CoA reversible mitochondrial transport, no gene assigned.
- Ammonium [cytoplasm] <=> Ammonium [mitochondrion]. NH3 mitochondrial transport, no gene assigned.
- Oxygen [cytoplasm] <=> Oxygen [mitochondrion]. O2 transport (diffusion), no gene assigned.
- 2-Oxobutanoate [cytoplasm] <=> 2-Oxobutanoate [mitochondrion]. 2obut transporter (mitochondrial), no gene assigned.
- 2-Phenylethanol [mitochondrion] <=> 2-Phenylethanol [cytoplasm]. 2-phenylethanol reversible transport, mitochondrial, no gene assigned.